I48 (AGStecher/OMM12-Resource): L-lysine biosynthesis II
Organism: Bacteroides caecimuris
7 reactions and 5 genes.

1. ATP:L-aspartate 4-phosphotransferase (rxn00337_c0), EC 2.7.2.4
   ATP + L-Aspartate ⇌ ADP + 4-Phospho-L-aspartate  (cytosol)
   Genes: QQR16437_1
   KEGG R00480; MetaNetX MNXR96085

2. L-Aspartate-4-semialdehyde:NADP+ oxidoreductase (phosphorylating) (rxn01643_c0), EC 1.2.1.11
   Phosphate + NADP + L-Aspartate4-semialdehyde ⇌ H+ + NADPH + 4-Phospho-L-aspartate  (cytosol)
   Genes: QQR18948_1
   KEGG R02291; MetaNetX MNXR96039

3. L-Aspartate-4-semialdehyde hydro-lyase (adding pyruvate and cyclizing) (rxn01644_c0), EC 4.3.3.7, 4.2.1.52
   Pyruvate + L-Aspartate4-semialdehyde → H+ + H2O + (2S,4S)-4-Hydroxy-2,3,4,5-tetrahydrodipicolinate  (cytosol)
   Genes: QQR17533_1

4. 2,3,4,5-Tetrahydrodipicolinate:NAD+ oxidoreductase (rxn02928_c0), EC 1.17.1.8, 1.3.1.26
   H+ + NADH + (2S,4S)-4-Hydroxy-2,3,4,5-tetrahydrodipicolinate → H2O + NAD + tetrahydrodipicolinate  (cytosol)

5. 2,3,4,5-Tetrahydrodipicolinate:NADP+ oxidoreductase (rxn02929_c0), EC 1.17.1.8, 1.3.1.26
   H+ + NADPH + (2S,4S)-4-Hydroxy-2,3,4,5-tetrahydrodipicolinate → H2O + NADP + tetrahydrodipicolinate  (cytosol)

6. LL-2,6-Diaminoheptanedioate 2-epimerase (rxn01974_c0), EC 5.1.1.7
   LL-2,6-Diaminopimelate ⇌ meso-2,6-Diaminopimelate  (cytosol)
   Genes: QQR17233_1
   KEGG R02735; MetaNetX MNXR97143

7. meso-2,6-diaminoheptanedioate carboxy-lyase (L-lysine-forming) (rxn00313_c0), EC 4.1.1.20
   H+ + meso-2,6-Diaminopimelate → CO2 + L-Lysine  (cytosol)
   Genes: QQR17077_1
   KEGG R00451; MetaNetX MNXR97141